Cardiolipin Biosynthesis CL(a-13:0/i-20:0/24:0/i-24:0) (SMP0526638)

Organism: Mus musculus
Category: Metabolite Pathway / Metabolic

Summary
Cardiolipin (CL) is an important component of the inner mitochondrial membrane where it constitutes about 20% of the total lipid composition. It is essential for the optimal function of numerous enzymes that are involved in mitochondrial energy metabolism (Wikipedia). Cardiolipin biosynthesis occurs mainly in the mitochondria, but there also exists an alternative synthesis route for CDP-diacylglycerol that takes place in the endoplasmic reticulum. This second route may supplement this pathway. All membrane-localized enzymes are coloured dark green in the image. First, dihydroxyacetone phosphate (or glycerone phosphate) from glycolysis is used by the cytosolic enzyme glycerol-3-phosphate dehydrogenase [NAD(+)] to synthesize sn-glycerol 3-phosphate. Second, the mitochondrial outer membrane enzyme glycerol-3-phosphate acyltransferase esterifies an acyl-group to the sn-1 position of sn-glycerol 3-phosphate to form 1-acyl-sn-glycerol 3-phosphate (lysophosphatidic acid or LPA). Third, the enzyme 1-acyl-sn-glycerol-3-phosphate acyltransferase converts LPA into phosphatidic acid (PA or 1,2-diacyl-sn-glycerol 3-phosphate) by esterifying an acyl-group to the sn-2 position of the glycerol backbone. PA is then transferred to the inner mitochondrial membrane to continue cardiolipin synthesis. Fourth, magnesium-dependent phosphatidate cytidylyltransferase catalyzes the conversion of PA into CDP-diacylglycerol. Fifth, CDP-diacylglycerol--glycerol-3-phosphate 3-phosphatidyltransferase synthesizes phosphatidylglycerophosphate (PGP). Sixth, phosphatidylglycerophosphatase and protein-tyrosine phosphatase dephosphorylates PGP to form phosphatidylglycerol (PG). Last, cardiolipin synthase catalyzes the synthesis of cardiolipin by transferring a phosphatidyl group from a second CDP-diacylglycerol to PG. It requires a divalent metal cation cofactor.

Reactions among these elements
1. Dihydroxyacetone phosphate + NADH => Glycerol 3-phosphate + NAD; enzyme: Glycerol-3-phosphate dehydrogenase [NAD(+)], cytoplasmic (Gpd1)
2. Anteisotridecanoyl-CoA + Glycerol 3-phosphate => Coenzyme A + LysoPA(a-13:0/0:0); enzyme: Glycerol-3-phosphate acyltransferase
3. LysoPA(a-13:0/0:0) + Isoeicosanoyl-CoA => PA(a-13:0/i-20:0) + Coenzyme A; enzyme: 1-Acyl-sn-glycerol-3-phosphate acyltransferase epsilon
4. Cytidine triphosphate + PA(a-13:0/i-20:0) => Pyrophosphate + CDP-DG(a-13:0/i-20:0); enzyme: Phosphatidate cytidylyltransferase 2
5. CDP-DG(a-13:0/i-20:0) + Glycerol 3-phosphate => PGP(a-13:0/i-20:0) + Cytidine monophosphate; enzyme: CDP-diacylglycerol--glycerol-3-phosphate 3-phosphatidyltransferase, mitochondrial

Proteins
Glycerol-3-phosphate dehydrogenase [NAD(+)], cytoplasmic (Gpd1, P13707); Glycerol-3-phosphate dehydrogenase [NAD(+)], cytoplasmic (Gpd1, Q5DTS5); 1-Acyl-sn-glycerol-3-phosphate acyltransferase epsilon (Agpat5, Q9D1E8); 1-acyl-sn-glycerol-3-phosphate acyltransferase epsilon (Agpat5, Q8CGN6); Phosphatidate cytidylyltransferase 2 (Cds2, Q99L43); Phosphatidate cytidylyltransferase 2 (Cds2, Q6NSU1); CDP-diacylglycerol--glycerol-3-phosphate 3-phosphatidyltransferase, mitochondrial (Pgs1, Q8BHF7); CDP-diacylglycerol--glycerol-3-phosphate 3-phosphatidyltransferase, mitochondrial (Pgs1, Q8R4R7); Phosphatidylglycerophosphatase and protein-tyrosine phosphatase 1 (Ptpmt1, Q66GT5); Phosphatidylglycerophosphatase and protein-tyrosine phosphatase 1 (Ptpmt1, Q9D622); Glycerol-3-phosphate acyltransferase; Cardiolipin synthase

Genes in the diagram
Gpam, Crls1

Metabolites
Anteisotridecanoyl-CoA; CDP-DG(a-13:0/i-20:0); Coenzyme A; Cytidine monophosphate; Cytidine triphosphate; Dihydroxyacetone phosphate; Glycerol 3-phosphate; Hydrogen Ion; Isoeicosanoyl-CoA; LysoPA(a-13:0/0:0); NAD; NADH; PA(a-13:0/i-20:0); PG(16:0/16:0); PGP(a-13:0/i-20:0); Phosphate; Pyrophosphate; Water

References
PMID 3027100, PMID 3755721, PMID 3015943, PMID 1721057, PMID 16682971, PMID 16141072